One subsystem of tarmod4 (hongzhonglu/AlphaGEM), a genome-scale metabolic model of Saccharomyces cerevisiae S288C: 6 reactions and 2 genes.

- H+ [mitochondrion] <-> H+ [mitochondrial membrane]. H+ transport, mitochondrion-mitochondrial membrane, no gene assigned. MetaNetX MNXR100765.
- glycerol 3-phosphate [mitochondrion] <-> glycerol 3-phosphate [mitochondrial membrane]. glycerol 3-phosphate transport, mitochondrion-mitochondrial membrane, no gene assigned. MetaNetX MNXR100308.
- CMP [mitochondrion] <-> CMP [mitochondrial membrane]. CMP transport, mitochondrion-mitochondrial membrane, encoded by Q9P6L7. MetaNetX MNXR96806.
- CTP [mitochondrion] <-> CTP [mitochondrial membrane]. CTP transport, mitochondrion-mitochondrial membrane, encoded by Q9P6L7. MetaNetX MNXR96946.
- phosphate [mitochondrion] <-> phosphate [mitochondrial membrane]. phosphate transport, mitochondrion-mitochondrial membrane, encoded by Q9P7V8. MetaNetX MNXR102871.
- diphosphate [mitochondrion] <-> diphosphate [mitochondrial membrane]. diphosphate transport, mitochondrion-mitochondrial membrane, no gene assigned. MetaNetX MNXR103112.

Genes: Q9P6L7, Q9P7V8

Subsystem: Transport [m, mm]